pichia (ISCB-Academy/ISCB-Academy-Tutorial-Community-Modelling): Phenylalanine, Tyrosine and Trytophan Biosynthesis
Organism: an organism or community that the file does not name
21 reactions and 20 genes.

1. 3-deoxy-D-arabino-heptulosonate 7-phosphate synthetase, EC 2.5.1.54
   H2O + Phosphoenolpyruvate + D-Erythrose 4-phosphate => Phosphate + 2-Dehydro-3-deoxy-D-arabino-heptonate 7-phosphate  (cytoplasm)
   Genes: PICST_80434 or PICST_83093

2. 3-dehydroquinate synthase, EC 4.2.3.4
   2-Dehydro-3-deoxy-D-arabino-heptonate 7-phosphate => Phosphate + 3-Dehydroquinate  (cytoplasm)
   Genes: PICST_89141

3. 3-dehydroquinate dehydratase, EC 4.2.1.10
   3-Dehydroquinate => H2O + 3-Dehydroshikimate  (cytoplasm)
   Genes: PICST_62322

4. shikimate dehydrogenase, EC 1.1.1.25
   H+ + NADPH + 3-Dehydroshikimate => NADP+ + Shikimate  (cytoplasm)
   Genes: PICST_89141

5. shikimate kinase, EC 2.7.1.71
   ATP + Shikimate => H+ + ADP + Shikimate 5-phosphate  (cytoplasm)
   Genes: PICST_89141

6. 3-phosphoshikimate 1-carboxyvinyltransferase, EC 2.5.1.19
   Phosphoenolpyruvate + Shikimate 5-phosphate => Phosphate + 5-O-(1-Carboxyvinyl)-3-phosphoshikimate  (cytoplasm)
   Genes: PICST_89141

7. Chorismate synthase, EC 4.2.3.5
   5-O-(1-Carboxyvinyl)-3-phosphoshikimate => Phosphate + chorismate  (cytoplasm)
   Genes: PICST_90939 or PICST_89141

8. Anthranilate synthase, EC 4.1.3.27
   chorismate + L-Glutamine => H+ + L-Glutamate + Pyruvate + Anthranilate  (cytoplasm)
   Genes: (PICST_74393 and PICST_91065) or (PICST_85710 and PICST_91065)

9. Anthranilate phosphoribosyltransferase, EC 2.4.2.18
   5-Phospho-alpha-D-ribose 1-diphosphate + Anthranilate => Diphosphate + N-(5-Phospho-D-ribosyl)anthranilate  (cytoplasm)
   Genes: PICST_34016

10. Phosphoribosylanthranilate isomerase, EC 5.3.1.24
   N-(5-Phospho-D-ribosyl)anthranilate => 1-(2-Carboxyphenylamino)-1-deoxy-D-ribulose 5-phosphate  (cytoplasm)
   Genes: PICST_38245

11. Indole-3-glycerol-phosphate synthase, EC 4.1.1.48
   H+ + 1-(2-Carboxyphenylamino)-1-deoxy-D-ribulose 5-phosphate => H2O + CO2 + C-(3-Indolyl)-glycerol 3-phosphate  (cytoplasm)
   Genes: PICST_91065

12. Tryptophan synthase (indoleglycerol phosphate), EC 4.2.1.20
   L-Serine + C-(3-Indolyl)-glycerol 3-phosphate => H2O + L-Tryptophan + Glyceraldehyde 3-phosphate  (cytoplasm)
   Genes: PICST_69669

13. tryptophan transaminase, EC 2.6.1.57
   2-Oxoglutarate + L-Tryptophan <=> L-Glutamate + Indolepyruvate  (cytoplasm)
   Genes: PICST_66767 or PICST_34099

14. Histidinol-phosphate transaminase, EC 2.6.1.9
   L-Glutamate + 3-(Imidazol-4-yl)-2-oxopropyl phosphate => 2-Oxoglutarate + L-Histidinol phosphate  (cytoplasm)
   Genes: PICST_44612

15. Phenylalanine transaminase, EC 2.6.1.57
   2-Oxoglutarate + L-Phenylalanine <=> L-Glutamate + Phenylpyruvate  (cytoplasm)
   Genes: PICST_66767 or PICST_34099

16. Tyrosine transaminase, EC 2.6.1.1
   2-Oxoglutarate + L-Tyrosine <=> 3-(4-Hydroxyphenyl)pyruvate + L-Glutamate  (cytoplasm)
   Genes: PICST_66059

17. Tyrosine transaminase, EC 2.6.1.57
   3-(4-Hydroxyphenyl)pyruvate + L-Glutamate => 2-Oxoglutarate + L-Tyrosine  (cytoplasm)
   Genes: PICST_66767 or PICST_34099

18. Chorismate mutase, EC 5.4.99.5
   chorismate => Prephenate  (cytoplasm)
   Genes: PICST_73224

19. Prephenate dehydrogenase (NADP), EC 1.3.1.13
   NADP+ + Prephenate => 3-(4-Hydroxyphenyl)pyruvate + CO2 + NADPH  (cytoplasm)
   Genes: PICST_52223

20. Prephenate dehydratase, EC 4.2.1.51
   H+ + Prephenate => H2O + CO2 + Phenylpyruvate  (cytoplasm)
   Genes: PICST_33690

21. Tyrosine transaminase, mitochondrial, EC 2.6.1.1
   2-Oxoglutarate + L-Tyrosine <=> 3-(4-Hydroxyphenyl)pyruvate + L-Glutamate  (mitochondrion)
   Genes: PICST_51039 or PICST_80440

Genes: PICST_34016, PICST_74393, PICST_91065, PICST_85710, PICST_73224, PICST_90939, PICST_89141, PICST_80434, PICST_83093, PICST_62322, PICST_44612, PICST_66767, PICST_34099, PICST_52223, PICST_33690, PICST_38245, PICST_69669, PICST_66059, PICST_51039, PICST_80440